formate assimilation into 5,10-methylenetetrahydrofolate in an organism or community that the file does not name
Subsystem of BL (cumbof/muODE), a genome-scale metabolic model of an organism or community that the file does not name. It holds 3 reactions and 2 genes.

- ATP + Formate + Tetrahydrofolate => Phosphate + ADP + 10-Formyltetrahydrofolate in the cytosol. Formate:tetrahydrofolate ligase (ADP-forming) (EC 6.3.4.3), encoded by CP001095_1_178.
- H2O + 5-10-Methenyltetrahydrofolate <=> H+ + 10-Formyltetrahydrofolate in the cytosol. 5,10-Methenyltetrahydrofolate 5-hydrolase(decyclizing) (EC 3.5.4.9), encoded by CP001095_1_1807.
- NADP + 5-10-Methylenetetrahydrofolate <=> NADPH + 5-10-Methenyltetrahydrofolate in the cytosol. 5,10-methylenetetrahydrofolate:NADP+ oxidoreductase (EC 1.5.1.5), encoded by CP001095_1_1807.